One subsystem of AGORA2 Escherichia coli DEC6E, a genome-scale metabolic model of Escherichia coli DEC6E, version 2.01: 23 reactions and 34 genes.

1. aconitase (half-reaction A, Citrate hydro-lyase), EC 4.2.1.3
   Citrate <=> cis-Aconitate + H2O  (cytosol)
   Genes: BB92_RS22450 or (BB92_RS16280 and BB92_RS16280)

2. aconitase (half-reaction B, Isocitrate hydro-lyase), EC 4.2.1.3
   cis-Aconitate + H2O <=> Isocitrate  (cytosol)
   Genes: BB92_RS22450 or (BB92_RS16280 and BB92_RS16280)

3. isocitrate dehydrogenase NAD irreversible
   Isocitrate + NAD+ => 2-Oxoglutarate + CO2 + NADH  (cytosol)

4. 2-oxoglutarate dehydrogenase, EC 1.2.4.2
   2-Oxoglutarate + H+ + Thiamine diphosphate => 3-Carboxy-1-hydroxypropyl-ThPP + CO2  (cytosol)
   Genes: 868164.3.655_11.peg or 868164.3.656_12.peg or 868164.3.66_13.peg

5. 3-Carboxy-1-hydroxypropyl-ThPP:lipoamide, EC 1.2.4.2
   3-Carboxy-1-hydroxypropyl-ThPP + lipoamide <=> S-Succinyldihydrolipoamide + Thiamine diphosphate  (cytosol)
   Genes: 868164.3.655_11.peg or 868164.3.656_12.peg or 868164.3.66_13.peg

6. Isocitrate Dehydrogenase (NADP), EC 1.1.1.42
   Isocitrate + NADP+ => 2-Oxoglutarate + CO2 + NADPH  (cytosol)
   Genes: 868164.3.1284_7.peg

7. Isocitrate lyase, EC 4.1.3.1
   Isocitrate => glyoxylate + Succinate  (cytosol)
   Genes: 868164.3.4576_41.peg

8. succinate dehydrogenase
   FAD + Succinate => FADH2 + Fumarate  (cytosol)

9. fumarate reductase, EC 1.3.99.1
   Fumarate + Menaquinol 8 => Menaquinone 8 + Succinate  (cytosol)
   Genes: 868164.3.4734_26.peg or 868164.3.4735_24.peg

10. succinate dehydrogenase (irreversible) (menaquinone8)
   Menaquinone 8 + Succinate => Fumarate + Menaquinol 8  (cytosol)
   Genes: 868164.3.650_29.peg or 868164.3.651_33.peg

11. fumarate reductase, EC 1.3.99.1
   2-Demethylmenaquinol 8 + Fumarate => 2-Demethylmenaquinone 8 + Succinate  (cytosol)
   Genes: 868164.3.4734_26.peg or 868164.3.4735_24.peg

12. succinate dehydrogenase (irreversible), EC 1.3.5.2
   Ubiquinone-8 + Succinate => Fumarate + Ubiquinol-8  (cytosol)
   Genes: 868164.3.650_29.peg or 868164.3.651_33.peg

13. fumarate reductase, EC 1.3.99.1
   Fumarate + Ubiquinol-8 => Ubiquinone-8 + Succinate  (cytosol)

14. succinyl-CoA synthetase (ADP-forming), EC 6.2.1.5
   ATP + CoA + Succinate <=> ADP + phosphate + Succinyl-CoA  (cytosol)
   Genes: 868164.3.657_21.peg or 868164.3.658_20.peg

15. succinyl-CoA:enzyme N6-(dihydrolipoyl)lysine S-succinyltransferase, irreversible
   dihydrolipoamide + Succinyl-CoA => S-Succinyldihydrolipoamide + CoA  (cytosol)
   Genes: 868164.3.655_11.peg or 868164.3.656_12.peg or 868164.3.66_13.peg

16. Fumarase, EC 4.2.1.2
   Fumarate + H2O <=> L-malate  (cytosol)
   Genes: 868164.3.1945_36.peg or 868164.3.1946_34.peg or 868164.3.4702_35.peg or 868164.3.4720_36.peg

17. (S)-Malate:FAD oxidoreductase, irreversible
   FAD + L-malate => FADH2 + Oxaloacetate  (cytosol)
   Genes: WP_000758077.1 or BB92_RS11265

18. Malate Dehydrogenase, EC 1.1.1.299, 1.1.1.37
   L-malate + NAD+ <=> H+ + NADH + Oxaloacetate  (cytosol)
   Genes: 868164.3.3722_38.peg

19. ITP oxaloacetate carboxy lyase adding ITP phosphoenolpyruvate forming, irreversible
   ITP(3-) + Oxaloacetate => CO2 + IDP(3-) + Phosphoenolpyruvate  (cytosol)
   Genes: BB92_RS04510

20. Oxaloacetate synthase, reversible, EC 2.3.3.1, 2.3.3.3, 4.1.3.7
   Citrate + CoA + H+ <=> Acetyl-CoA + H2O + Oxaloacetate  (cytosol)
   Genes: 868164.3.649.peg

21. phosphoenolpyruvate carboxykinase, EC 4.1.1.49
   ATP + Oxaloacetate => ADP + CO2 + Phosphoenolpyruvate  (cytosol)
   Genes: BB92_RS05610

22. Citrate Lyase, EC 4.1.3.6
   Citrate => Acetate + Oxaloacetate  (cytosol)
   Genes: BB92_RS20250 or BB92_RS20255 or BB92_RS20245

23. succinate dehyrdogenase, EC 1.3.99.1
   FADH2 + Ubiquinone-8 <=> FAD + Ubiquinol-8  (cytosol)
   Genes: ((BB92_RS00750 or WP_000775540.1 or BB92_RS19770 or BB92_RS01610) and (BB92_RS01615 or BB92_RS19765)) or BB92_RS0122990 or BB92_RS19775

Subsystem: Citric acid cycle